Thiamine metabolism in Salmonella enterica subsp enterica serovar Enteritidis str 58 6482
Subsystem of AGORA2 Salmonella enterica subsp enterica serovar Enteritidis str 58 6482, a genome-scale metabolic model of Salmonella enterica subsp enterica serovar Enteritidis str 58 6482, version 2.01. It holds 13 reactions and 14 genes.

1. 4-amino-5-hydroxymethyl-2-methylpyrimidine synthetase
   5-amino-1-(5-phospho-D-ribosyl)imidazole + H2O -> 4-Amino-5-hydroxymethyl-2-methylpyrimidine + glycolaldehyde + 0.5 O2 + phosphate  (cytosol)
   Genes: SEEE6482_RS46120
   MetaNetX MNXR80464

2. hydroxymethylpyrimidine kinase (ATP), EC 2.7.1.49
   4-Amino-5-hydroxymethyl-2-methylpyrimidine + ATP -> 4-Amino-2-methyl-5-phosphomethylpyrimidine + ADP + H+  (cytosol)
   Genes: SEEE6482_RS38650
   MetaNetX MNXR2985

3. phosphomethylpyrimidine kinase, EC 2.7.4.7
   4-Amino-2-methyl-5-phosphomethylpyrimidine + ATP -> 2-Methyl-4-amino-5-hydroxymethylpyrimidine diphosphate + ADP  (cytosol)
   Genes: 1116476.3.3106_18.peg
   MetaNetX MNXR69768

4. thiamine-phosphate diphosphorylase, EC 2.5.1.3
   2-Methyl-4-amino-5-hydroxymethylpyrimidine diphosphate + 4-Methyl-5-(2-phosphoethyl)-thiazole + H+ -> Diphosphate + Thiamin monophosphate  (cytosol)
   Genes: SEEE6482_RS46115
   MetaNetX MNXR55960

5. thiamine-phosphate kinase, EC 2.7.4.16
   ATP + Thiamin monophosphate -> ADP + Thiamine diphosphate  (cytosol)
   Genes: SEEE6482_RS45315

6. Thiamine-phosphate diphosphorylase
   2-Methyl-4-amino-5-hydroxymethylpyrimidine diphosphate + 4-Methyl-5-[2-(phosphonooxy)ethyl]-1,3-thiazole-2-carboxylate + 2 H+ <-> CO2 + Diphosphate + Thiamin monophosphate  (cytosol)
   Genes: 1116476.3.4761_5.peg

7. 4-amino-2-methyl-5-phosphomethylpyrimidine synthetase
   5-amino-1-(5-phospho-D-ribosyl)imidazole + H2O + NAD+ -> 4-Amino-2-methyl-5-phosphomethylpyrimidine + 2 Formate + 3 H+ + NADH  (cytosol)
   MetaNetX MNXR68362

8. 4-amino-2-methyl-5-phosphomethylpyrimidine synthetase
   5-amino-1-(5-phospho-D-ribosyl)imidazole + S-Adenosyl-L-methionine -> 4-Amino-2-methyl-5-phosphomethylpyrimidine + carbon monoxide + 5-Deoxyadenosine + Formate + 2 H+ + L-methionine  (cytosol)
   Genes: 1116476.3.4762_16.peg

9. hydroxyethylthiazole kinase, EC 2.7.1.50
   4-Methyl-5-(2-hydroxyethyl)-thiazole + ATP -> 4-Methyl-5-(2-phosphoethyl)-thiazole + ADP + H+  (cytosol)
   Genes: SEEE6482_RS38645
   MetaNetX MNXR2946

10. tRNA uracil 4-sulfurtransferase
   Adenylyl-[ThiS protein] + S-sulfanylcysteine-[IscS protein] + NADPH <-> AMP + HS-[IscS protein] + NADP+ + Thiocarboxy-[ThiS protein]  (cytosol)
   Genes: 1116476.3.4580_21.peg

11. Thiazole synthase
   1-deoxy-D-xylulose 5-phosphate + Iminoglycine + Thiocarboxy-[ThiS protein] <-> 2-[(2R,5Z)-2-Carboxy-4-methylthiazol-5(2H)-ylidene]ethyl phosphate + 2 H2O + H+ + [ThiS protein]  (cytosol)
   Genes: 1116476.3.4758.peg

12. thiazole phosphate synthesis
   ATP + L-cysteine + 1-deoxy-D-xylulose 5-phosphate + L-tyrosine -> 4-Hydroxy-benzyl alcohol + 4-Methyl-5-(2-phosphoethyl)-thiazole + L-alanine + AMP + CO2 + H2O + H+ + Diphosphate  (cytosol)
   Genes: SEEE6482_RS46100 and unknown gene and SEEE6482_RS46110 and unknown gene and SEEE6482_RS46105 and unknown gene
   MetaNetX MNXR69971

13. thiamine kinase, EC 2.7.1.89
   ATP + Thiamin -> ADP + H+ + Thiamin monophosphate  (cytosol)
   Genes: SEEE6482_RS31000